1639133.19 (emmamglass/ProbioticsAndWomensHealth): Lipopolysaccharide biosynthesis
Organism: Citrobacter portucalensis
20 reactions and 24 genes.
The model file names no subsystems; reactions are grouped by the subsystem or pathway that their identifiers have in BiGG, VMH, KEGG or MetaCyc, so a group may be only a fragment of its pathway.
The model names genes by KEGG entries, such as cyo:CD187_19485. These are probably homologs, not this organism's own genes.

- (5R)-5-[(1R)-1-hydroxy-2-(phosphonatooxy)ethyl]-1-O-phosphonato-alpha-D-lyxopyranose + H2O <-> 1-O-phosphonato-D-glycero-alpha-D-manno-heptopyranose + Phosphate in the cytosol. D-Glycero-Alpha-D-Manno-Heptose 1,7-Bisphosphate 7-Phosphohydrolase (EC 3.1.3.83), encoded by cyo:CD187_19485.
- UDP-2,3-bis(3-hydroxytetradecanoyl)glucosamine + H2O -> Lipid X + 2 H+ + UMP in the cytosol. Udp-2,3-Diacylglucosamine Pyrophosphatase (EC 3.6.1.54), encoded by cpot:FOB25_05175.
- UDP-2,3-bis(3-hydroxytetradecanoyl)glucosamine + Lipid X <-> Lipid A disaccharide + UDP in the cytosol. Udp-2,3-Bis(3-Hydroxytetradecanoyl)Glucosamine:2,3-Bis-(3-Hydroxytetradecanoyl)-Alpha-D-Glucosaminyl-1-Phosphate 2,3-Bis(3-Hydroxytetradecanoyl)-Glucosaminyltransferase (EC 2.4.1.182), encoded by cpot:FOB25_06680.
- Lipid A disaccharide + ATP <-> Lipid IV(A) + ADP + H+ in the cytosol. Lipid-A 4'-Kinase (EC 2.7.1.130), encoded by nco:AAW31_10885 or cpot:FOB25_03175.
- CMP-KDO + Lipid IV(A) <-> KDO-lipid IV(A) + CMP + H+ in the cytosol. Cmp-3-Deoxy-D-Manno-Oct-2-Ulosonate:Lipid Iva 3-Deoxy-D-Manno-Oct-2-Ulosonate Transferase (EC 2.4.99.12), encoded by cpot:FOB25_11930 or hhl:Halha_2401 or hor:Hore_18890.
- CMP-KDO + KDO-lipid IV(A) <-> kdo2-lipid iva + CMP + H+ in the cytosol. Cmp-3-Deoxy-D-Manno-Oct-2-Ulosonate:(Kdo)-Lipid Iva 3-Deoxy-D-Manno-Oct-2-Ulosonate Transferase (EC 2.4.99.13), encoded by cpot:FOB25_11930 or hhl:Halha_2401 or hor:Hore_18890.
- kdo2-lipid iva + Dodecanoyl-ACP <-> Lauroyl-KDO2-lipid IV(A) + ACP in the cytosol. LAUROYLACYLTRAN-RXN (EC 2.3.1.-, 2.3.1.241), encoded by cyo:CD187_14665 or pfq:QQ39_09220.
- kdo2-lipid a + ACP <-> Lauroyl-KDO2-lipid IV(A) + Myristoyl-ACP in the cytosol. Endotoxin Synthesis (myristoyl transferase) (EC 2.3.1.-), encoded by btrh:F543_17070 or cpot:FOB25_21515.
- UDP-N-acetylglucosamine + H+ + HMA <-> UDP-3-O-(beta-hydroxymyristoyl)-N-acetylglucosamine + ACP in the cytosol. (R)-3-Hydroxytetradecanoly-[Acyl-Carrier-Protein]:Udp-N-Acetyl-Glucosamine 3-O-(3-Hydroxytetradecanoyl)Transferase (EC 2.3.1.129), encoded by cyo:CD187_19580.
- H2O + UDP-3-O-(beta-hydroxymyristoyl)-N-acetylglucosamine <-> UDP-3-O-(beta-hydroxymyristoyl)-D-glucosamine + Acetate in the cytosol. LpxC deacetylase (EC 3.5.1.108), encoded by cfd:CFNIH1_10185.
- UDP-2,3-bis(3-hydroxytetradecanoyl)glucosamine + ACP <-> UDP-3-O-(beta-hydroxymyristoyl)-D-glucosamine + HMA in the cytosol. (3R)-3-Hydroxymyristoyl-[Acyl-Carrier Protein]:Udp-3-O-[(3R)-3-Hydroxymyristoyl]-Alpha-D-Glucosamine N-Acetyltransferase (EC 2.3.1.191), encoded by leu:Leucomu_01790 or cyo:CD187_19590.
- H2O + Phosphoenolpyruvate + D-Arabinose5-phosphate -> Phosphate + 3-Deoxy-D-manno-octulosonate8-phosphate in the cytosol. 2-Dehydro-3-deoxy-D-octonate-8-phosphate (EC 2.5.1.55, 4.1.2.16), encoded by cbra:A6J81_05965.
- 3-Deoxy-D-manno-octulosonate8-phosphate + H2O -> Phosphate + KDO in the cytosol. 3-Deoxy-Manno-Octulosonate-8-Phosphatase (EC 3.1.3.45), encoded by era:ERE_05920 or cpot:FOB25_13955.
- KDO + CTP -> CMP-KDO + PPi + H+ in the cytosol. CTP:3-deoxy-D-manno-octulosonate cytidylyltransferase (EC 2.7.7.38), encoded by cyo:CD187_15230.
- Sedoheptulose7-phosphate <-> D-Glycero-D-manno-heptose7-phosphate in the cytosol. sedoheptulose 7-phosphate isomerase (EC 5.3.1.28), encoded by cyo:CD187_19315 or adi:B5T_03502.
- ATP + D-Glycero-D-manno-heptose7-phosphate <-> ADP + H+ + D-Glycero-D-manno-heptose1-7-bisphosphate in the cytosol. D-glycero-D-manno-heptose 7-phosphate kinase (EC 2.7.1.167), encoded by cpot:FOB25_14955.
- D-Glycero-D-manno-heptose1-7-bisphosphate + H2O <-> D-Glycero-D-manno-heptose1-phosphate + Phosphate in the cytosol. D-Glycero-Beta-D-Manno-Heptose 1,7-Bisphosphate 7-Phosphohydrolase (EC 3.1.3.82), encoded by cyo:CD187_19485.
- ATP + D-Glycero-D-manno-heptose1-phosphate -> PPi + ADP-D-glycero-D-manno-heptose in the cytosol. D-glycero-D-manno-hepose 1-phosphate adenyltransferase (EC 2.7.7.70), encoded by cpot:FOB25_14955.
- ADP-D-glycero-D-manno-heptose <-> ADP-L-glycero-D-manno-heptose in the cytosol. ADP-D-glycero-D-manno-heptose 6-epimerase (EC 5.1.3.20), encoded by cyo:CD187_00600.
- Sedoheptulose7-phosphate <-> (5R)-5-[(1R)-1-hydroxy-2-(phosphonatooxy)ethyl]-alpha-D-lyxopyranose in the cytosol. D-glycero-alpha-D-manno-heptose 7-phosphate aldose-ketose-isomerase (EC 5.3.1.28), encoded by cyo:CD187_19315 or adi:B5T_03502.